One subsystem of Path2Models BMID000000141740, a genome-scale metabolic model of Catenulispora acidiphila (strain DSM 44928 / NRRL B-24433 / NBRC 102108 / JCM 14897): 5 reactions and 10 genes.
The model assigns no subsystems; reactions are grouped by the KEGG pathway of their KEGG reaction, so a group may be only a fragment of its pathway. Arrows are two-way because the pipeline did not curate directions.

- H2O + penicillin <=> 6-aminopenicillanic acid zwitterion + fatty acid anion in the intracellular. Penicillin amidohydrolase (EC 3.5.1.11), encoded by Caci_3459 or Caci_5851 or Caci_6210.
- H2O + penicillin <=> penicilloic acid in the intracellular. Penicillin hydrolase (EC 3.5.2.6), encoded by Caci_1446 or Caci_5163.
- H(+) + deacetylcephalosporin C(1-) + acetate <=> cephalosporin C(1-) + H2O in the intracellular. Cephalosporin-C acetylhdrolase (EC 3.1.1.41), encoded by Caci_3816 or Caci_4684 or Caci_5838.
- CoA + L-2-aminoadipate + penicillin <=> isopenicillin N(1-) + H2O + acyl-CoA in the intracellular. Acyl-CoA:isopenicillin N N-acyltransferase (EC 2.3.1.164), encoded by Caci_6314.
- isopenicillin N(1-) <=> penicillin N(1-) in the intracellular. R04147 (EC 5.1.1.17), encoded by Caci_5559.

Genes: Caci_3459, Caci_5851, Caci_6210, Caci_1446, Caci_5163, Caci_3816, Caci_4684, Caci_5838, Caci_6314, Caci_5559

Subsystem: Penicillin and cephalosporin biosynthesis